Lactobacillus rhamnosus strain BFE5264 (Tjmoutinho/Lactobacillus): D-Glutamine and D-glutamate metabolism
Organism: Lacticaseibacillus rhamnosus
3 reactions and 3 genes.
The model file names no subsystems; reactions are grouped by the subsystem or pathway that their identifiers have in BiGG, VMH, KEGG or MetaCyc, so a group may be only a fragment of its pathway.

reaction | equation | compartment | EC | gene rule | PMID
rxn00193_c: glutamate racemase | L-Glutamate <-> D-Glutamate | cytosol | 5.1.1.3 | 47715_._247_._peg_._2994 or 47715_._247_._peg_._2343 | -
rxn02008_c: UDP-N-acetylmuramoyl-L-alanine:D-glutamate ligase(ADP-forming) | ATP + D-Glutamate + UDP-N-acetylmuramoyl-L-alanine -> ADP + Phosphate + H+ + UDP-N-acetylmuramoyl-L-alanyl-D-glutamate | cytosol | 6.3.2.9 | 47715_._247_._peg_._478 | -
rxn02286_c: UDP-N-acetylmuramate:L-alanine ligase (ADP-forming) | ATP + L-Alanine + UDP-MurNAc -> ADP + Phosphate + H+ + UDP-N-acetylmuramoyl-L-alanine | cytosol | 6.3.2.8 | - | -